AGORA2 Enterococcus faecium EnGen0308: Tyrosine metabolism
Organism: Enterococcus faecium EnGen0308
8 reactions and 17 genes.

- 3,4-Dihydroxymandelaldehyde + H+ + NADH <-> 3,4-Dihydroxyphenylethyleneglycol + NAD+ in the cytosol. 3, 4-Dihydroxyphenylethyleneglycol:NAD+ Oxidoreductase (EC 1.1.1.1), encoded by E6A31_RS00955 [WP_002294206.1] or WP_002319497.1 or UK5_RS13360. Rhea 31150; KEGG R04880; MetaNetX MNXR94833.
- L-dopa + H+ -> CO2 + Dopamine in the cytosol. 3-Hydroxy-L-Tyrosine Carboxy-Lyase (EC 4.1.1.28), encoded by 1158642.3.1954.peg or 1158642.3.2023.peg. MetaNetX MNXR94896.
- NAD+ + Prephenate -> 3-(4-hydroxyphenyl)pyruvate + CO2 + NADH in the cytosol. prephenate dehydrogenase (EC 1.3.1.12), encoded by 1158642.3.1211_15.peg. MetaNetX MNXR4402.
- 2 3-(4-hydroxyphenyl)pyruvate + O2 -> 2 4-hydroxyphenylacetate + 2 CO2 in the cytosol. 4-Hydroxyphenylpyruvate:oxygen oxidoreductase (decarboxylating), encoded by WP_002328635.1 or UK5_RS14185.
- 2-Oxoglutarate + L-tyrosine <-> 3-(4-hydroxyphenyl)pyruvate + L-glutamate in the cytosol. Tyrosine Transaminase (EC 2.6.1.1, 2.6.1.5, 2.6.1.57, 2.6.1.9), encoded by 1158642.3.1485_21.peg or 1158642.3.1616_21.peg or 1158642.3.1820_21.peg or 1158642.3.1880_18.peg or 1158642.3.645_21.peg. KEGG R00734; MetaNetX MNXR105000.
- NADP+ + Prephenate -> 3-(4-hydroxyphenyl)pyruvate + CO2 + NADPH in the cytosol. PrephenateNADP+ oxidoreductase(decarboxylating) (EC 1.3.1.13), encoded by WP_002327847.1 or UK5_RS09030. MetaNetX MNXR4403.
- ATP + H+ + Protein tyrosine <-> Protein Tyrosine Phosphate + ADP in the cytosol. ATP:[protein]-L-tyrosine O-phosphotransferase (receptor-type), encoded by WP_002338532.1 or WP_002296065.1.
- H+ + L-tyrosine -> CO2 + Tyramine in the cytosol. L-Tyrosine Carboxy-Lyase (EC 4.1.1.25, 4.1.1.28), encoded by 1158642.3.1954.peg or 1158642.3.2023.peg. KEGG R00736; MetaNetX MNXR104990.

Genes: E6A31_RS00955, WP_002319497.1, UK5_RS13360, WP_002328635.1, UK5_RS14185, 1158642.3.1954.peg, 1158642.3.2023.peg, 1158642.3.1211_15.peg, WP_002327847.1, UK5_RS09030, WP_002338532.1, WP_002296065.1, 1158642.3.1485_21.peg, 1158642.3.1616_21.peg, 1158642.3.1820_21.peg, 1158642.3.1880_18.peg, 1158642.3.645_21.peg